One subsystem of Path2Models BMID000000142799, a genome-scale metabolic model of Lactobacillus buchneri CD034: 11 reactions and 12 genes.
The model assigns no subsystems; reactions are grouped by the KEGG pathway of their KEGG reaction, so a group may be only a fragment of its pathway. Arrows are two-way because the pipeline did not curate directions.

1. ATP:thiamine-diphosphate phosphotransferase, EC 2.7.4.15, 2.7.6.2
   Thiamin triphosphate + ADP ⇌ ATP + Thiamine diphosphate  (intracellular)
   Genes: LBUCD034_1263

2. ATP:thiamine diphosphotransferase, EC 2.7.6.2
   H(+) + AMP + Thiamine diphosphate ⇌ ATP + Thiamine  (intracellular)
   Genes: LBUCD034_1263

3. Thiamin hydrolase, EC 3.5.99.2
   H2O + Thiamine ⇌ H(+) + 4-amino-5-hydroxymethyl-2-methylpyrimidine + 5-(2-hydroxyethyl)-4-methylthiazole  (intracellular)
   Genes: LBUCD034_0492 or LBUCD034_2361

4. ATP:4-amino-5-hydroxymethyl-2-methylpyrimidine 5-phosphotransferase, EC 2.7.1.49
   H(+) + ADP + 4-amino-2-methyl-5-phosphonatomethylpyrimidine(2-) ⇌ ATP + 4-amino-5-hydroxymethyl-2-methylpyrimidine  (intracellular)
   Genes: LBUCD034_0563 or LBUCD034_2136

5. ATP:4-methyl-5-(2-hydroxyethyl)-thiazole 2-phosphotransferase, EC 2.7.1.50
   H(+) + ADP + 4-methyl-5-(2-phosphonatooxyethyl)thiazole(2-) ⇌ ATP + 5-(2-hydroxyethyl)-4-methylthiazole  (intracellular)
   Genes: LBUCD034_0562

6. Thiamin-triphosphate phosphohydrolase, EC 3.6.1.28
   Thiamin triphosphate + H2O ⇌ H(+) + Thiamine diphosphate + phosphate  (intracellular)
   Genes: LBUCD034_1263

7. L-cysteine:[ThiI] sulfurtransferase, EC 2.8.1.7
   L-cysteine zwitterion + [Enzyme]-cysteine ⇌ L-alanine zwitterion + [Enzyme]-S-sulfanylcysteine  (intracellular)
   Genes: LBUCD034_0751 or LBUCD034_1030

8. R07461
   [Enzyme]-S-sulfanylcysteine + C15813 ⇌ C15814  (intracellular)
   Genes: LBUCD034_1031

9. ATP:4-amino-2-methyl-5-phosphomethylpyrimidine phosphotransferase, EC 2.7.4.7
   2-Methyl-4-amino-5-hydroxymethylpyrimidine diphosphate + ADP ⇌ ATP + 4-amino-2-methyl-5-phosphonatomethylpyrimidine(2-)  (intracellular)
   Genes: LBUCD034_0563 or LBUCD034_2136

10. 2-methyl-4-amino-5-hydroxymethylpyrimidine-diphosphate:4-methyl-5-(2-phosphoethyl)-thiazole 2-methyl-4-aminopyridine-5-methenyltransferase, EC 2.5.1.3
   H(+) + 2-Methyl-4-amino-5-hydroxymethylpyrimidine diphosphate + 4-methyl-5-(2-phosphonatooxyethyl)thiazole(2-) ⇌ diphosphate(3-) + thiamine(1+) monophosphate(2-)  (intracellular)
   Genes: LBUCD034_0564 or LBUCD034_2272

11. ATP:[ThiS] adenylyltransferase, EC 2.7.7.73
   diphosphate(3-) + C15813 ⇌ C15810 + ATP  (intracellular)
   Genes: LBUCD034_2274

Subsystem: Thiamine metabolism